2-aminoethylphosphonate degradation I in an organism or community that the file does not name
Subsystem of bin_026 (David-Lee86/min-com-choc), a genome-scale metabolic model of an organism or community that the file does not name. It holds 3 reactions and 15 genes.

1. phosphonoacetaldehyde transaminase (2.6.1.37-RXN)
   pyruvate + (2-aminoethyl)phosphonate -> L-alanine + phosphonoacetaldehyde  (cytosol)
   Genes: bin_026_contig437_859_1962_-

2. 2-Phosphonoacetaldehyde phosphonohydrolase (PHOSPHONOACETALDEHYDE-HYDROLASE-RXN)
   H2O + phosphonoacetaldehyde -> H+ + phosphate + acetaldehyde  (cytosol)
   Genes: bin_026_contig437_40_849_-

3. acetaldehyde:NAD+ oxidoreductase (CoA-acetylating) (ACETALD-DEHYDROG-RXN)
   acetaldehyde + CoA + NAD+ <-> acetyl-CoA + NADH + H+  (cytosol)
   Genes: (bin_026_contig328_6109_6759_+) or (bin_026_contig328_6839_7630_+) or (bin_026_contig179_3149_3298_+) or (bin_026_contig95_7803_9128_+) or (bin_026_contig179_1774_1998_+) or (bin_026_contig95_7382_7639_+) or (bin_026_contig179_2586_3047_+) or (bin_026_contig179_3340_3645_+) or (bin_026_contig179_1279_1431_+) or (bin_026_contig95_6493_7458_+) or (bin_026_contig463_5358_5522_+) or (bin_026_contig328_5096_5860_+) or (bin_026_contig463_6426_6581_+)